Alanine, aspartate and glutamate metabolism in an organism or community that the file does not name
Subsystem of Blochmannia floridanus (ModelSEED/ProjectNotebooks), a genome-scale metabolic model of an organism or community that the file does not name. It holds 5 reactions and 2 genes.
The model file names no subsystems; reactions are grouped by the subsystem or pathway that their identifiers have in BiGG, VMH, KEGG or MetaCyc, so a group may be only a fragment of its pathway.

1. L-1-Pyrroline-5-carboxylate:NAD+ oxidoreductase, EC 1.5.1.12
   NAD + 1-Pyrroline-5-carboxylate + 2 H2O <=> H+ + L-Glutamate + NADH  (cytosol)
   Genes: GAP

2. L-Glutamine:D-fructose-6-phosphate aminotransferase (hexose, EC 2.6.1.16
   L-Glutamine + D-fructose-6-phosphate <=> D-Glucosamine phosphate + L-Glutamate  (cytosol)
   Genes: GAP

3. L-Aspartate:2-oxoglutarate aminotransferase, EC 2.6.1.1
   2-Oxoglutarate + L-Aspartate <=> L-Glutamate + Oxaloacetate  (cytosol)
   Genes: GAP

4. L-Glutamate:ammonia ligase (ADP-forming), EC 6.3.1.2
   ATP + L-Glutamate + NH3 => L-Glutamine + ADP + H+ + Phosphate  (cytosol)
   Genes: peg_577

5. L-Aspartate:ammonia ligase (AMP-forming), EC 6.3.1.1, 6.3.5.4
   ATP + L-Aspartate + NH3 => L-Asparagine + PPi + AMP  (cytosol)
   Genes: GAP

Genes: GAP, peg_577